ecModel_batch_improved (Yeast-Species-GEMs, ec_yHMPu5000034710_Kluyveromyces_dobzhanskii_GEM): Longevity regulating pathway - multiple species
Organism: an organism that the file does not name
9 reactions and 8 genes.

1. adenylate cyclase (r_0147), EC 4.6.1.1
   ATP → 3',5'-cyclic AMP + diphosphate  (cytoplasm)
   Genes: A0A0A8L7Q9_9SACH

2. nicotinamidase (r_0781), EC 3.5.1.19
   H2O + nicotinamide → ammonium + nicotinate  (cytoplasm)
   Genes: A0A0A8LDM3_9SACH

3. catalase (No1) (r_0255No1)
   2 hydrogen peroxide + 2.2222e-09 prot_A0A0A8L4D5 → 2 H2O + oxygen  (cytoplasm)
   Genes: A0A0A8L4D5_9SACH

4. catalase (No1) (r_0256No1)
   2 hydrogen peroxide [peroxisome] + 2.2222e-09 prot_A0A0A8L6D6 [cytoplasm] → 2 H2O [peroxisome] + oxygen [peroxisome]
   Genes: A0A0A8L6D6_9SACH

5. NAD nucleosidase nuclear (arm) (arm_r_0767)
   H2O + NAD → pmet_r_0767  (nucleus)
   Genes: A0A0A8LAG7_9SACH or A0A0A8L730_9SACH or A0A0A8KZ53_9SACH or A0A0A8LAB3_9SACH

6. NAD nucleosidase nuclear (No1) (r_0767No1)
   pmet_r_0767 [nucleus] + 2.0129e-05 prot_A0A0A8LAG7 [cytoplasm] → ADP-ribose [nucleus] + H+ [nucleus] + nicotinamide [nucleus]
   Genes: A0A0A8LAG7_9SACH

7. NAD nucleosidase nuclear (No2) (r_0767No2)
   pmet_r_0767 [nucleus] + 2.0129e-05 prot_A0A0A8L730 [cytoplasm] → ADP-ribose [nucleus] + H+ [nucleus] + nicotinamide [nucleus]
   Genes: A0A0A8L730_9SACH

8. NAD nucleosidase nuclear (No3) (r_0767No3)
   pmet_r_0767 [nucleus] + 2.0129e-05 prot_A0A0A8KZ53 [cytoplasm] → ADP-ribose [nucleus] + H+ [nucleus] + nicotinamide [nucleus]
   Genes: A0A0A8KZ53_9SACH

9. NAD nucleosidase nuclear (No4) (r_0767No4)
   pmet_r_0767 [nucleus] + 2.0129e-05 prot_A0A0A8LAB3 [cytoplasm] → ADP-ribose [nucleus] + H+ [nucleus] + nicotinamide [nucleus]
   Genes: A0A0A8LAB3_9SACH